One subsystem of Path2Models BMID000000142097, a genome-scale metabolic model of Sulfolobus acidocaldarius N8: 46 reactions and 60 genes.
The model assigns no subsystems; reactions are grouped by the KEGG pathway of their KEGG reaction, so a group may be only a fragment of its pathway. Arrows are two-way because the pipeline did not curate directions.

1. ATP:pyruvate 2-O-phosphotransferase, EC 2.7.1.40
   pyruvate + ATP <=> H(+) + ADP + phosphoenolpyruvate  (intracellular)
   Genes: pyk or ndk or ppsA

2. GTP:pyruvate 2-O-phosphotransferase, EC 2.7.1.40
   H(+) + pyruvate + GTP <=> H(+) + GDP(2-) + phosphoenolpyruvate  (intracellular)
   Genes: pyk or ndk

3. 2'-Deoxyguanosine 5'-diphosphate:oxidized-thioredoxin 2'-oxidoreductase, EC 1.17.4.1
   thioredoxin + GDP(2-) <=> thioredoxin disulfide + H2O + dGDP  (intracellular)
   Genes: SACN8_RS05300 or SACN8_RS06470 or SACN8_RS10360 or SACN8_RS10480 or SACN8_RS10520

4. ATP:dGDP phosphotransferase, EC 2.7.4.6
   H(+) + ATP + dGDP <=> dGTP(3-) + ADP  (intracellular)
   Genes: ndk or pyk

5. Deoxyguanosine 5'-triphosphate:DNA deoxynucleotidyltransferase (DNA-directed), EC 2.7.7.7
   diphosphate(3-) + DNA <=> dGTP(3-) + DNA  (intracellular)
   Genes: SACN8_RS00340 or SACN8_RS07325 or priL or SACN8_RS10220

6. 2'-Deoxyguanosine 5'-triphosphate diphosphohydrolase, EC 3.5.4.25, 3.6.1.-, 3.6.1.19, 3.6.1.23, 3.6.1.55, 3.6.1.56
   H2O + dGTP(3-) <=> H(+) + diphosphate(3-) + dGMP(2-)  (intracellular)
   Genes: SACN8_RS04070

7. 5-phosphoribosylamine:diphosphate phospho-alpha-D-ribosyltransferase (glutamate-amidating), EC 2.4.2.14
   H2O + L-glutamine zwitterion + 5-phosphoribosyl diphosphate <=> diphosphate(3-) + 5-phosphonato-D-ribosylaminium(1-) + L-glutamate  (intracellular)
   Genes: purF or SACN8_RS07695

8. Xanthosine-5'-phosphate:L-glutamine amido-ligase (AMP-forming), EC 6.3.4.1, 6.3.5.2
   H2O + 5'-xanthylate(2-) + ATP + L-glutamine zwitterion <=> 2 H(+) + diphosphate(3-) + GMP(3-) + AMP + L-glutamate  (intracellular)
   Genes: SACN8_RS02020 or SACN8_RS02615

9. 5'-Phosphoribosylformylglycinamide:L-glutamine amido-ligase (ADP-forming), EC 6.3.5.3
   H2O + ATP + L-glutamine zwitterion + N(2)-formyl-N(1)-(5-phospho-D-ribosyl)glycinamide(2-) <=> H(+) + 2-(Formamido)-N1-(5-prime-phosphoribosyl)acetamidine + ADP + L-glutamate + phosphate  (intracellular)
   Genes: purQ or purL

10. 2-(Formamido)-N1-(5-phosphoribosyl)acetamidine cyclo-ligase (ADP-forming), EC 6.3.3.1
   H(+) + ATP + 2-(Formamido)-N1-(5-prime-phosphoribosyl)acetamidine <=> H(+) + 5-amino-1-(5-phosphonato-D-ribosyl)imidazol-3-ium + ADP + phosphate  (intracellular)
   Genes: purM

11. 5-amino-1-(5-phospho-D-ribosyl)imidazole:carbon-dioxide ligase (ADP-forming), EC 6.3.4.18
   2 H(+) + 5-carboxylatoamino-1-(5-O-phosphonato-D-ribosyl)imidazole(3-) + ADP + phosphate <=> ATP + 5-amino-1-(5-phosphonato-D-ribosyl)imidazol-3-ium + bicarbonate  (intracellular)
   Genes: SACN8_RS05680

12. Xanthosine-5'-phosphate:ammonia ligase (AMP-forming), EC 6.3.4.1, 6.3.5.2
   2 H(+) + diphosphate(3-) + GMP(3-) + AMP <=> NH4(+) + 5'-xanthylate(2-) + ATP  (intracellular)
   Genes: SACN8_RS02020 or SACN8_RS02615

13. XTP pyrophosphohydrolase, EC 3.6.1.-, 3.6.1.19
   H(+) + diphosphate(3-) + 5'-xanthylate(2-) <=> XTP(3-) + H2O  (intracellular)
   Genes: SACN8_RS04070

14. GTP diphosphohydrolase (diphosphate-forming), EC 3.5.4.25, 3.6.1.19, 3.6.1.55, 3.6.1.8, 3.6.1.9
   H2O + GTP <=> H(+) + diphosphate(3-) + GMP(3-)  (intracellular)
   Genes: SACN8_RS04070

15. ATP diphosphate-lyase (cyclizing; 3',5'-cyclic-AMP-forming), EC 4.6.1.1
   ATP <=> diphosphate(3-) + 3',5'-cyclic AMP(1-)  (intracellular)
   Genes: cyaB

16. ATP:polynucleotide adenylyltransferase, EC 2.7.7.19, 2.7.7.48, 2.7.7.6
   ATP + A 3'-phosphopolynucleotide <=> diphosphate(3-) + A 3'-phosphopolynucleotide  (intracellular)
   Genes: SACN8_RS00385 or SACN8_RS00405 or SACN8_RS00825 or SACN8_RS02975 or SACN8_RS03150 or rpoA2 or rpoA1 or SACN8_RS03295 or SACN8_RS03300 or SACN8_RS03995 or spt4 or SACN8_RS11380 or SACN8_RS06555 or SACN8_RS00815 or SACN8_RS00820 or SACN8_RS07570

17. GTP:RNA guanylyltransferase (DNA-directed), EC 2.7.7.48, 2.7.7.6
   A 3'-phosphopolynucleotide + GTP <=> diphosphate(3-) + A 3'-phosphopolynucleotide  (intracellular)
   Genes: SACN8_RS00385 or SACN8_RS00405 or SACN8_RS00825 or SACN8_RS02975 or SACN8_RS03150 or rpoA2 or rpoA1 or SACN8_RS03295 or SACN8_RS03300 or SACN8_RS03995 or spt4 or SACN8_RS11380 or SACN8_RS06555 or SACN8_RS00815 or SACN8_RS00820 or SACN8_RS07570

18. Deoxyadenosine 5'-triphosphate:DNA deoxynucleotidyltransferase (DNA-directed), EC 2.7.7.7
   diphosphate(3-) + DNA <=> dATP + DNA  (intracellular)
   Genes: SACN8_RS00340 or SACN8_RS07325 or priL or SACN8_RS10220

19. ATP:dADP phosphotransferase, EC 2.7.4.6
   ATP + dADP <=> dATP + ADP  (intracellular)
   Genes: ndk or pyk

20. dATP:pyruvate 2-O-phosphotransferase, EC 2.7.1.40
   pyruvate + dATP <=> H(+) + dADP + phosphoenolpyruvate  (intracellular)
   Genes: pyk or ndk

21. 2'-Deoxyadenosine 5'-diphosphate:oxidized-thioredoxin 2'-oxidoreductase, EC 1.17.4.1
   thioredoxin + ADP <=> thioredoxin disulfide + H2O + dADP  (intracellular)
   Genes: SACN8_RS05300 or SACN8_RS06470 or SACN8_RS10360 or SACN8_RS10480 or SACN8_RS10520

22. ATP:dAMP phosphotransferase, EC 2.7.4.11, 2.7.4.3
   dADP + ADP <=> ATP + dAMP  (intracellular)
   Genes: SACN8_RS02720

23. dGTP:pyruvate 2-O-phosphotransferase, EC 2.7.1.40
   pyruvate + dGTP(3-) <=> H(+) + dGDP + phosphoenolpyruvate  (intracellular)
   Genes: pyk or ndk

24. ATP:sulfate adenylyltransferase, EC 2.7.7.4
   H(+) + ATP + sulfate <=> diphosphate(3-) + adenosine 5'-phosphosulfate  (intracellular)
   Genes: sat

25. Inosine 5'-triphosphate pyrophosphohydrolase, EC 3.6.1.-, 3.6.1.19, 3.6.1.8
   H2O + ITP(3-) <=> H(+) + diphosphate(3-) + IMP(2-)  (intracellular)
   Genes: SACN8_RS04070

26. IMP:L-aspartate ligase (GDP-forming), EC 6.3.4.4
   H(+) + IMP(2-) + L-aspartate(1-) + GTP <=> 2 H(+) + GDP(2-) + N(6)-(1,2-dicarboxylatoethyl)-AMP(4-) + phosphate  (intracellular)
   Genes: SACN8_RS03375

27. N6-(1,2-dicarboxyethyl)AMP AMP-lyase (fumarate-forming), EC 4.3.2.2
   AMP + fumarate(2-) <=> N(6)-(1,2-dicarboxylatoethyl)-AMP(4-)  (intracellular)
   Genes: purB

28. ATP:GDP phosphotransferase, EC 2.7.4.6, 2.7.4.8
   H(+) + GTP + ADP <=> ATP + GDP(2-)  (intracellular)
   Genes: ndk or pyk

29. 2'-Deoxyinosine-5'-triphosphate pyrophosphohydrolase, EC 3.6.1.-, 3.6.1.19
   dITP + H2O <=> H(+) + diphosphate(3-) + dIMP  (intracellular)
   Genes: SACN8_RS04070

30. GTP diphosphate-lyase (cyclizing; 3',5'-cyclic-GMP-forming), EC 4.6.1.1, 4.6.1.2
   diphosphate(3-) + 3',5'-cyclic GMP(1-) <=> GTP  (intracellular)
   Genes: cyaB

31. 5-Phospho-D-ribosylamine:glycine ligase (ADP-forming), EC 6.3.4.13
   H(+) + N(1)-(5-phospho-D-ribosyl)glycinamide(1-) + ADP + phosphate <=> glycine + ATP + 5-phosphonato-D-ribosylaminium(1-)  (intracellular)
   Genes: purD

32. ATP:D-ribose-5-phosphate diphosphotransferase, EC 2.7.6.1
   H(+) + AMP + 5-phosphoribosyl diphosphate <=> ATP + D-ribose 5-phosphate  (intracellular)
   Genes: SACN8_RS06125

33. D-Ribose 1,5-phosphomutase, EC 5.4.2.2, 5.4.2.7
   alpha-D-ribose 1-phosphate(2-) <=> D-ribose 5-phosphate  (intracellular)
   Genes: glmM

34. ADP-ribose ribophosphohydrolase, EC 3.6.1.-, 3.6.1.13, 3.6.1.21, 3.6.1.53
   H2O + ADP-D-ribose <=> 2 H(+) + AMP + D-ribose 5-phosphate  (intracellular)
   Genes: SACN8_RS00060

35. 1-(5'-Phosphoribosyl)-5-amino-4-(N-succinocarboxamide)-imidazole AMP-lyase, EC 4.3.2.2
   (2S)-2-[5-amino-1-(5-O-phosphonato-beta-D-ribosyl)imidazole-4-carboxamido]succinate <=> 5-amino-1-(5-phospho-D-ribosyl)imidazole-4-carboxamide(2-) + fumarate(2-)  (intracellular)
   Genes: purB

36. 5-formaminoimidazole-4-carboxamide-1-beta-D-ribofuranosyl 5'-monophosphate synthetase, EC 6.3.4.-
   ATP + 5-amino-1-(5-phospho-D-ribosyl)imidazole-4-carboxamide(2-) + formate <=> 5-formamido-1-(5-phospho-D-ribosyl)imidazole-4-carboxamide(2-) + ADP + phosphate  (intracellular)
   Genes: SACN8_RS03365 or SACN8_RS03370

37. 10-Formyltetrahydrofolate:5'-phosphoribosyl-5-amino-4-imidazolecarboxamide formyltransferase, EC 2.1.2.3
   10-formyltetrahydrofolate(2-) + 5-amino-1-(5-phospho-D-ribosyl)imidazole-4-carboxamide(2-) <=> 5-formamido-1-(5-phospho-D-ribosyl)imidazole-4-carboxamide(2-) + (6S)-5,6,7,8-tetrahydrofolate  (intracellular)
   Genes: SACN8_RS03365 or SACN8_RS03370 or purT

38. 10-Formyltetrahydrofolate:5'-phosphoribosylglycinamide formyltransferase, EC 2.1.2.2
   H(+) + N(2)-formyl-N(1)-(5-phospho-D-ribosyl)glycinamide(2-) + (6S)-5,6,7,8-tetrahydrofolate <=> 10-formyltetrahydrofolate(2-) + N(1)-(5-phospho-D-ribosyl)glycinamide(1-)  (intracellular)
   Genes: purT

39. 1-(5-Phosphoribosyl)-5-amino-4-carboxyimidazole:L-aspartate ligase (ADP-forming), EC 6.3.2.6
   H(+) + (2S)-2-[5-amino-1-(5-O-phosphonato-beta-D-ribosyl)imidazole-4-carboxamido]succinate + ADP + phosphate <=> ATP + L-aspartate(1-) + 5-amino-1-(5-phosphonato-D-ribosyl)imidazole-4-carboxylate  (intracellular)
   Genes: purC

40. 5-carboxyamino-1-(5-phospho-D-ribosyl)imidazole carboxymutase, EC 5.4.99.18
   5-amino-1-(5-phosphonato-D-ribosyl)imidazole-4-carboxylate <=> 5-carboxylatoamino-1-(5-O-phosphonato-D-ribosyl)imidazole(3-)  (intracellular)
   Genes: purE

41. ATP:ADP phosphatransferase, EC 2.4.2.12, 2.7.4.6, 3.6.4.10
   ATP + ADP <=> ATP + ADP  (intracellular)
   Genes: ndk or pyk

42. ATP:AMP phosphotransferase, EC 2.7.4.3
   AMP + ATP <=> 2 ADP  (intracellular)
   Genes: SACN8_RS02720

43. ATP:IDP phosphotransferase, EC 2.7.4.6
   H(+) + ATP + IDP <=> ITP(3-) + ADP  (intracellular)
   Genes: ndk

44. guanosine 3'-diphosphate 5'-triphosphate 5'-phosphohydrolase, EC 3.6.1.11, 3.6.1.40
   2 H(+) + guanosine 3',5'-bis(diphosphate) + phosphate <=> H(+) + guanosine 3'-diphosphate 5'-triphosphate + H2O  (intracellular)
   Genes: SACN8_RS09750

45. ATP:dIDP phosphotransferase, EC 2.7.4.6
   dIDP + ATP <=> dITP + ADP  (intracellular)
   Genes: ndk

46. ATP phosphohydrolase, EC 3.6.3.6
   H2O + ATP <=> H(+) + ADP + phosphate  (intracellular)
   Genes: SACN8_RS00050 or SACN8_RS07360 or SACN8_RS07365 or SACN8_RS07370 or SACN8_RS07375 or SACN8_RS07380 or SACN8_RS07385 or SACN8_RS07395

Subsystem: Purine metabolism